Glutathione metabolism in Homo sapiens
Subsystem of blankName (saracardoso/Metabolic_Models), a genome-scale metabolic model of Homo sapiens. It holds 17 reactions and 33 genes.

1. MAR03933, EC 1.1.1.284
   formylglutathione + H+ + NADH <-> hydroxymethylglutathione + NAD+  (cytosol)
   Genes: ADH5
   Evidence: PMID 18288723

2. MAR03937, EC 3.1.2.12
   formylglutathione + H2O -> formate + GSH + H+  (cytosol)
   Genes: ESD
   Evidence: PMID 18288723

3. MAR04116, EC 1.11.1.9, 1.11.1.15
   2 GSH + H2O2 -> GSSG + 2 H2O  (cytosol)
   Genes: GPX7 or PRDX1 or PRDX6 or PRDX5 or GPX8 or PRDX3 or GPX4 or PRDX2 or GPX2 or GPX6 or GPX3 or GPX5 or GPX1
   Evidence: PMID 12427732, 2229017, 25178, 28781, 4209402, 6882790, 7437054 Closed in the default model.

4. MAR03868, EC 1.8.1.7
   GSSG + H+ + NADH -> 2 GSH + NAD+  (cytosol)
   Genes: GSR
   Evidence: PMID 10781871, 12821209, 237878, 31912, 4380255, 8981046, 9621574

5. MAR04175, EC 2.3.2.2, 3.4.11.4
   GSH + H2O -> cys-gly + glutamate  (cytosol)
   Genes: GGT5 or GGT1 or GGTLC2 or GGT7 or GGT2P or GGT6 or GGTLC3
   Evidence: PMID 1968061, 3511062

6. MAR04328, EC 3.4.11.1, 3.4.11.2
   cys-gly + H2O -> cysteine + glycine  (cytosol)
   Genes: LAP3 or NPEPPS or ANPEP
   Evidence: PMID 16189153, 9751082

7. MAR04324, EC 6.3.2.2
   ATP + cysteine + glutamate -> ADP + gamma-glutamyl-cysteine + H+ + Pi  (cytosol)
   Genes: GCLC and GCLM
   Evidence: PMID 10218110, 10978506

8. MAR04326, EC 6.3.2.3
   ATP + gamma-glutamyl-cysteine + glycine -> ADP + GSH + H+ + Pi  (cytosol)
   Genes: GSS
   Evidence: PMID 10978506, 11080313, 2888673

9. MAR08769, EC 2.3.2.2
   alanine [cytosol] + GSH [cytosol] -> (5-L-glutamyl)-L-amino acid [extracellular] + cys-gly [extracellular]
   Genes: GGT5 or GGT1 or GGTLC2 or GGT7 or GGT2P or GGTLC1 or GGT6 Closed in the default model.

10. MAR08770, EC 2.3.2.4
   (5-L-glutamyl)-L-amino acid [extracellular] -> 5-oxoproline [cytosol] + alanine [cytosol]
   Genes: GGCT or GGACT

11. MAR03889, EC 3.5.2.9
   5-oxoproline + ATP + 2 H2O -> ADP + glutamate + H+ + Pi  (cytosol)
   Genes: OPLAH
   Evidence: PMID 10078874, 9516961

12. MAR04329, EC 3.4.11.1, 3.4.11.2
   cys-gly + H2O -> cysteine + glycine  (extracellular)
   Genes: LAP3 or NPEPPS or ANPEP
   Evidence: PMID 16189153, 9751082

13. MAR04708, EC 2.3.2.4
   gamma-glutamyl-cysteine -> 5-oxoproline + cysteine  (cytosol)
   Genes: GGCT or GGACT
   Evidence: PMID 6137189

14. MAR04120, EC 1.11.1.9, 1.11.1.15
   2 GSH + H2O2 -> GSSG + 2 H2O  (extracellular)
   Genes: GPX7 or PRDX1 or PRDX6 or PRDX5 or GPX8 or PRDX3 or GPX4 or PRDX2 or GPX2 or GPX6 or GPX3 or GPX5 or GPX1
   Evidence: PMID 12427732, 2229017, 25178, 28781, 4209402, 6882790, 7437054

15. MAR04176, EC 2.3.2.2, 3.4.11.4
   GSH + H2O -> cys-gly + glutamate  (extracellular)
   Genes: GGT5 or GGT1 or GGTLC2 or GGT7 or GGT2P or GGT6 or GGTLC3
   Evidence: PMID 1968061, 3511062 Closed in the default model.

16. MAR03869, EC 1.8.1.7
   GSSG + H+ + NADH -> 2 GSH + NAD+  (mitochondria)
   Genes: GSR
   Evidence: PMID 10781871, 12821209, 237878, 31912, 4380255, 8981046, 9621574

17. MAR04121, EC 1.11.1.9, 1.11.1.15
   2 GSH + H2O2 -> GSSG + 2 H2O  (mitochondria)
   Genes: GPX7 or PRDX1 or PRDX6 or PRDX5 or GPX8 or PRDX3 or GPX4 or PRDX2 or GPX2 or GPX6 or GPX3 or GPX5 or GPX1
   Evidence: PMID 12427732, 2229017, 25178, 28781, 4209402, 6882790, 7437054 Closed in the default model.

Genes: GSR, OPLAH, ADH5, ESD, GPX7, PRDX1, PRDX6, PRDX5, GPX8, PRDX3, GPX4, PRDX2, GPX2, GPX6, GPX3, GPX5, GPX1, GGT5, GGT1, GGTLC2, GGT7, GGT2P, GGT6, GGTLC3, GCLC, GCLM, GSS, LAP3, NPEPPS, ANPEP, GGCT, GGACT, GGTLC1